Methane metabolism in Staphylococcus aureus (strain ED98)
Subsystem of Path2Models BMID000000140730, a genome-scale metabolic model of Staphylococcus aureus (strain ED98). It holds 24 reactions and 31 genes.
The model assigns no subsystems; reactions are grouped by the KEGG pathway of their KEGG reaction, so a group may be only a fragment of its pathway. Arrows are two-way because the pipeline did not curate directions.

1. D-fructose-1,6-bisphosphate D-glyceraldehyde-3-phosphate-lyase (glycerone-phosphate-forming) (MNXR2184_i), EC 4.1.2.13
   D-fructofuranose 1,6-bisphosphate(4-) ⇌ D-glyceraldehyde 3-phosphate + glycerone phosphate  (intracellular)
   Genes: SAAV_2180 or SAAV_2672

2. ATP:glycerone phosphotransferase (MNXR1537_i), EC 2.7.1.29
   H(+) + ADP + glycerone phosphate ⇌ ATP + glycerone  (intracellular)
   Genes: SAAV_0612 or SAAV_0613

3. ATP:D-fructose-6-phosphate 1-phosphotransferase (MNXR39694_i), EC 2.7.1.11
   H(+) + D-fructofuranose 1,6-bisphosphate(4-) + ADP ⇌ ATP + beta-D-fructofuranose 6-phosphate(2-)  (intracellular)
   Genes: SAAV_1688 or SAAV_2581

4. D-Fructose-1,6-bisphosphate 1-phosphohydrolase (MNXR39683_i), EC 3.1.3.11
   H2O + D-fructofuranose 1,6-bisphosphate(4-) ⇌ beta-D-fructofuranose 6-phosphate(2-) + phosphate  (intracellular)
   Genes: SAAV_2581 or SAAV_1688

5. D-arabino-hex-3-ulose-6-phosphate isomerase (MNXR36673_i), EC 5.3.1.27
   beta-D-fructofuranose 6-phosphate(2-) ⇌ D-arabino-hex-3-ulose 6-phosphate(2-)  (intracellular)
   Genes: SAAV_0534

6. D-arabino-hex-3-ulose-6-phosphate formaldehyde-lyase (D-ribulose-5-phosphate-forming) (MNXR5933_i), EC 4.1.2.-, 4.1.2.43
   D-ribulose 5-phosphate(2-) + formaldehyde ⇌ D-arabino-hex-3-ulose 6-phosphate(2-)  (intracellular)
   Genes: SAAV_0533

7. acetyl-CoA:phosphate acetyltransferase (MNXR4502_i), EC 2.3.1.8
   CoA + acetyl phosphate(2-) ⇌ acetyl-CoA(4-) + phosphate  (intracellular)
   Genes: SAAV_0550

8. Acetate:CoA ligase (AMP-forming) (MNXR453_i), EC 6.2.1.1
   diphosphate(3-) + AMP + acetyl-CoA(4-) ⇌ CoA + acetate + ATP  (intracellular)
   Genes: SAAV_1743 or SAAV_2675

9. ATP:acetate phosphotransferase (MNXR390_i), EC 2.7.2.1, 2.7.2.15
   acetyl phosphate(2-) + ADP ⇌ acetate + ATP  (intracellular)
   Genes: SAAV_1721

10. pyruvate:ferredoxin 2-oxidoreductase (CoA-acetylating) (MNXR56605_i), EC 1.2.7.-, 1.2.7.1
   H(+) + CO(2) + reduced ferredoxin + acetyl-CoA(4-) ⇌ CoA + oxidized ferredoxin + pyruvate  (intracellular)
   Genes: SAAV_0191 or SAAV_1058 or SAAV_1059 or SAAV_1060 or SAAV_1061 or SAAV_1511

11. ATP:pyruvate,water phosphotransferase (MNXR4414_i), EC 2.7.9.2
   H2O + pyruvate + ATP ⇌ 2 H(+) + AMP + phosphoenolpyruvate + phosphate  (intracellular)
   Genes: SAAV_1687

12. 2-phospho-D-glycerate hydro-lyase (phosphoenolpyruvate-forming) (MNXR1898_i), EC 4.2.1.11
   H2O + phosphoenolpyruvate ⇌ 2-phospho-D-glycerate  (intracellular)
   Genes: SAAV_0742

13. 2-Phospho-D-glycerate 2,3-phosphomutase (MNXR4195_i), EC 5.4.2.1, 5.4.2.4
   3-phospho-D-glycerate ⇌ 2-phospho-D-glycerate  (intracellular)
   Genes: SAAV_0343 or SAAV_0741 or SAAV_0771 or SAAV_2482

14. phosphate:oxaloacetate carboxy-lyase (adding phosphate;phosphoenolpyruvate-forming) (MNXR4381_i), EC 4.1.1.31
   H(+) + oxaloacetate + phosphate ⇌ CO(2) + H2O + phosphoenolpyruvate  (intracellular)
   Genes: SAAV_1801

15. Formate:NAD+ oxidoreductase (MNXR2200_i), EC 1.2.1.2
   formate + NAD(+) ⇌ NADH(2-) + CO(2)  (intracellular)
   Genes: SAAV_2371

16. formate:NADP+ oxidoreductase (MNXR6148_i), EC 1.2.1.2, 1.2.1.43
   formate + NADP(+) ⇌ CO(2) + NADPH  (intracellular)
   Genes: SAAV_2371

17. 3-Phospho-D-glycerate:NAD+ 2-oxidoreductase (MNXR4184_i), EC 1.1.1.95
   H(+) + NADH(2-) + 3-phospho-hydroxypyruvate ⇌ 3-phospho-D-glycerate + NAD(+)  (intracellular)
   Genes: SAAV_1734

18. methanol:NAD+ oxidoreductase (MNXR640_i), EC 1.1.1.244
   H(+) + NADH(2-) + formaldehyde ⇌ methanol + NAD(+)  (intracellular)
   Genes: SAAV_1314

19. Methanol:oxygen oxidereductase (MNXR10335_i), EC 1.1.3.13
   hydrogen peroxide + formaldehyde ⇌ methanol + dioxygen  (intracellular)
   Genes: SAAV_1314

20. methanol:ferricytochrome-c oxidoreductase (MNXR14745_i), EC 1.1.2.7
   2 H(+) + 2 ferrocytochrome c + formaldehyde ⇌ methanol + 2 ferricytochrome c  (intracellular)
   Genes: SAAV_1314

21. trimethylamine:electron-transferring flavoprotein oxidoreductase(demethylating) (MNXR59371_i), EC 1.5.8.2
   H2O + Electron-transferring flavoprotein + trimethylamine ⇌ a reduced electron-transfer flavoprotein + formaldehyde + dimethylaminium  (intracellular)
   Genes: SAAV_0289

22. 5,10-Methylenetetrahydrofolate:glycine hydroxymethyltransferase (MNXR2619_i), EC 2.1.2.1
   (6R)-5,10-methylenetetrahydrofolate + H2O + glycine ⇌ L-serine + (6S)-5,6,7,8-tetrahydrofolate  (intracellular)
   Genes: SAAV_2168 or SAAV_1529

23. 5,10-methylenetetrahydromethanopterin:glycine hydroxymethyltransferase (MNXR18595_i), EC 2.1.2.-, 2.1.2.1
   H2O + glycine + 5,10-methylenetetrahydromethanopterin(3-) ⇌ L-serine + 5,6,7,8-tetrahydromethanopterin(3-)  (intracellular)
   Genes: SAAV_2168

24. L-Serine:glyoxylate aminotransferase (MNXR5465_i), EC 2.6.1.45
   L-serine + glyoxylate ⇌ glycine + 3-hydroxypyruvate  (intracellular)
   Genes: SAAV_2168

Genes: SAAV_2180, SAAV_2672, SAAV_0742, SAAV_0343, SAAV_0741, SAAV_0771, SAAV_2482, SAAV_1688, SAAV_2581, SAAV_1743, SAAV_2675, SAAV_0533, SAAV_0534, SAAV_1734, SAAV_2168, SAAV_1529, SAAV_0550, SAAV_1721, SAAV_0612, SAAV_0613, SAAV_2371, SAAV_0289, SAAV_1314, SAAV_0191, SAAV_1058, SAAV_1059, SAAV_1060, SAAV_1061, SAAV_1511, SAAV_1801, SAAV_1687